Exopolysaccharide biosynthesis - Synechococcus sp. CC9902
KEGG pathway sye00543
Organism: Synechococcus sp. CC9902 (Prokaryotes > Bacteria > Cyanobacteriota > Synechococcus)
Genes are placed on KEGG's reference pathway by orthology. The organism may not use every step.
Class: Metabolism > Glycan biosynthesis and metabolism

Extracellular polysaccharides or exopolysaccharides (EPS) are diverse macromolecules synthesized by microorganisms and secreted into the surrounding environment. Major parts of biofilms for bacterial communities are formed by exopolysaccharides, such as colonic acid, alginate, Psl polysaccharide, poly-N-acetyl-glucosamine and vibrio polysaccharide. Other examples of EPSs include amylovoran and stewartan in plant-pathogenic bacteria, as well as industrially used xanthan.

## Genes
  Syncc9902_2090: putative glycosyltransferase [K02851; EC 2.7.8.33, 2.7.8.35]
  Syncc9902_0129: serine O-acetyltransferase [K00640; EC 2.3.1.30]
